EMBL GEMs Alistipes obesi: Nucleotide Metabolism
Organism: Alistipes obesi
3 reactions and 3 genes.
The model file names no subsystems; reactions are grouped by the subsystem or pathway that their identifiers have in BiGG, VMH, KEGG or MetaCyc, so a group may be only a fragment of its pathway.

1. Adenylate kinase (Inorganic triphosphate) (ADK2), EC 2.7.4.3
   AMP + Inorganic triphosphate <-> ADP + Diphosphate  (cytosol)
   Genes: WP_019130267.1

2. CMP deaminase (CMPDAi), EC 3.5.4.12
   CMP + H+ + H2O -> Ammonium + UMP  (cytosol)
   Genes: FMF02_RS13395

3. CTP synthase  NH3 (CTPS1), EC 6.3.4.2
   ATP + Ammonium + UTP -> ADP + CTP + 2 H+ + Phosphate  (cytosol)
   Genes: pyrG

Genes: WP_019130267.1, FMF02_RS13395, pyrG